The Consensus Genome-Scale Metabolic Model of Yeast (hongzhonglu/digital_cell_course): Phenylalanine metabolism
Organism: Saccharomyces cerevisiae S288C
4 reactions and 7 genes.

reaction | equation | compartment | EC | gene rule | PMID
aldehyde dehydrogenase (2-phenylethanol, NAD) | H+ + NADH + phenylacetaldehyde => 2-phenylethanol + NAD | cytoplasm | 1.1.1.-, 1.1.1.1, 1.1.1.284 | ADH5 [YBR145W] or SFA1 [YDL168W] or ADH1 [YOL086C] | 12702265
aldehyde dehydrogenase (2-phenylethanol, NAD) | H+ + NADH + phenylacetaldehyde => 2-phenylethanol + NAD | mitochondrion | 1.1.1.1 | ADH4 [YGL256W] or ADH3 [YMR083W] | 12499363
aldehyde dehydrogenase (2-phenylethanol, NADP) | H+ + NADPH + phenylacetaldehyde => 2-phenylethanol + NADP(+) | cytoplasm | 1.1.1.2 | ADH7 [YCR105W] or ADH6 [YMR318C] | 11742541, 12423374
R06790 | H+ + phenylacetic acid => 4-hydroxyphenyl acetate | cytoplasm | - | - | -